Propanoate metabolism in Staphylococcus aureus M0528
Subsystem of AGORA2 Staphylococcus aureus M0528, a genome-scale metabolic model of Staphylococcus aureus M0528, version 2.01. It holds 5 reactions and 7 genes.

reaction | equation | compartment | EC | gene rule | PMID
Acetoacetyl Coenzyme A:Acetate Coa-Transferase | Acetoacetate + ATP + Coenzyme A → Acetoacetyl-CoA + AMP + Diphosphate | cytosol | 6.2.1.16 | (U1M_RS04775 or U1M_RS05045 or U1M_RS12660) and unknown gene | -
2-Oxobutanoate formate lyase | 2-Oxobutanoate + Coenzyme A → Formate + Propanoyl-CoA | cytosol | 2.3.1.54 | U1M_RS05005 | -
Phosphate acetyltransferase | hydrogenphosphate + Propanoyl-CoA → Coenzyme A + Propanoyl phosphate | cytosol | 2.3.1.8 | U1M_RS12725 | -
Propionate kinase | ADP + Propanoyl phosphate ⇌ ATP + Propionate | cytosol | 2.7.2.1 | U1M_RS05830 | -
Acetate Coenzyme A Ligase (ADP-Forming) | ATP + Coenzyme A + Propionate → ADP + hydrogenphosphate + Propanoyl-CoA | cytosol | 6.2.1.13 | unknown gene and U1M_RS05940 | -